One subsystem of Lactobacillus salivarius strain KLW010 (Tjmoutinho/Lactobacillus), a genome-scale metabolic model of Ligilactobacillus salivarius: 6 reactions and 1 gene.
The model file names no subsystems; reactions are grouped by the subsystem or pathway that their identifiers have in BiGG, VMH, KEGG or MetaCyc, so a group may be only a fragment of its pathway.

1. hydroxycinnamoyl-CoA:anthocyanidin 3,5-diglucoside 5-O-glucoside-6'''-O-hydroxycinnamoyltransferase, EC 2.3.1.153
   4-Coumaroyl-CoA + Pelargonin <=> CoA + Pelargonidin 3-O-beta-D-glucoside 5-O-(6-coumaroyl-beta-D-glucoside)  (cytosol)
   Genes: 1624__SBML_DOTdSBML_DOT__peg_._873

2. hydroxycinnamoyl-CoA:anthocyanidin 3,5-diglucoside 5-O-glucoside-6'''-O-hydroxycinnamoyltransferase, EC 2.3.1.153
   Caffeoyl-CoA + Cyanin <=> CoA + Cyanidin 3-glucoside 5-caffeoylglucoside  (cytosol)
   Genes: 1624__SBML_DOTdSBML_DOT__peg_._873

3. hydroxycinnamoyl-CoA:anthocyanidin 3,5-diglucoside 5-O-glucoside-6'''-O-hydroxycinnamoyltransferase, EC 2.3.1.153
   Caffeoyl-CoA + Delphin <=> CoA + Delphinidin 3-glucoside 5-caffoyl-glucoside  (cytosol)
   Genes: 1624__SBML_DOTdSBML_DOT__peg_._873

4. hydroxycinnamoyl-CoA:anthocyanidin 3,5-diglucoside 5-O-glucoside-6'''-O-hydroxycinnamoyltransferase, EC 2.3.1.153
   4-Coumaroyl-CoA + Delphin <=> CoA + Delphinidin 3-O-beta-D-glucoside 5-O-(6-coumaroyl-beta-D-glucoside)  (cytosol)
   Genes: 1624__SBML_DOTdSBML_DOT__peg_._873

5. hydroxycinnamoyl-CoA:anthocyanidin 3,5-diglucoside 5-O-glucoside-6'''-O-hydroxycinnamoyltransferase, EC 2.3.1.153
   Caffeoyl-CoA + Pelargonin <=> CoA + Pelargonidin 3-glucoside 5-caffeoylglucoside  (cytosol)
   Genes: 1624__SBML_DOTdSBML_DOT__peg_._873

6. hydroxycinnamoyl-CoA:anthocyanidin 3,5-diglucoside 5-O-glucoside-6'''-O-hydroxycinnamoyltransferase, EC 2.3.1.153
   4-Coumaroyl-CoA + Cyanin <=> CoA + Cyanidin 3-O-beta-D-glucoside 5-O-(6-coumaroyl-beta-D-glucoside)  (cytosol)
   Genes: 1624__SBML_DOTdSBML_DOT__peg_._873

Subsystem: Anthocyanin biosynthesis